Path2Models BMID000000141862: One carbon pool by folate
Organism: Bacillus thuringiensis subsp. konkukian (strain 97-27)
28 reactions and 23 genes.
The model assigns no subsystems; reactions are grouped by the KEGG pathway of their KEGG reaction, so a group may be only a fragment of its pathway. Arrows are two-way because the pipeline did not curate directions.

1. 5,10-Methylenetetrahydrofolate:dUMP C-methyltransferase, EC 2.1.1.45
   (6R)-5,10-methylenetetrahydrofolate + dUMP <=> dTMP + dihydrofolate(2-)  (intracellular)
   Genes: BT9727_2020 or MetaCyc_GJID_2103_MONOMER
   KEGG R02101

2. 5,6,7,8-tetrahydrofolate:NAD+ oxidoreductase, EC 1.5.1.3
   H(+) + NADH(2-) + dihydrofolate(2-) <=> (6S)-5,6,7,8-tetrahydrofolate + NAD(+)  (intracellular)
   Genes: BT9727_2021
   KEGG R00936

3. dihydrofolate:NAD+ oxidoreductase, EC 1.5.1.3
   H(+) + NADH(2-) + folate <=> dihydrofolate(2-) + NAD(+)  (intracellular)
   Genes: BT9727_2021
   KEGG R02235

4. 5,6,7,8-tetrahydrofolate:NADP+ oxidoreductase, EC 1.5.1.3
   H(+) + dihydrofolate(2-) + NADPH <=> NADP(+) + (6S)-5,6,7,8-tetrahydrofolate  (intracellular)
   Genes: BT9727_2021 or MetaCyc_GJID_636_MONOMER or MetaCyc_GJID_2104_MONOMER
   KEGG R00939

5. dihydrofolate:NADP+ oxidoreductase, EC 1.5.1.3
   H(+) + NADPH + folate <=> dihydrofolate(2-) + NADP(+)  (intracellular)
   Genes: BT9727_2021
   KEGG R02236

6. 5,10-methylenetetrahydrofolate:NADP+ oxidoreductase, EC 1.5.1.5
   (6R)-5,10-methylenetetrahydrofolate + NADP(+) <=> (6R)-5,10-methenyltetrahydrofolate + NADPH  (intracellular)
   Genes: BT9727_3923 or MetaCyc_GJID_3996_MONOMER
   KEGG R01220

7. R04326, EC 2.1.2.2
   H2O + N(1)-(5-phospho-D-ribosyl)glycinamide(1-) + (6R)-5,10-methenyltetrahydrofolate <=> 2 H(+) + N(2)-formyl-N(1)-(5-phospho-D-ribosyl)glycinamide(2-) + (6S)-5,6,7,8-tetrahydrofolate  (intracellular)
   Genes: BT9727_0269
   KEGG R04326

8. 10-Formyltetrahydrofolate:5'-phosphoribosylglycinamide formyltransferase, EC 2.1.2.2
   H(+) + N(2)-formyl-N(1)-(5-phospho-D-ribosyl)glycinamide(2-) + (6S)-5,6,7,8-tetrahydrofolate <=> 10-formyltetrahydrofolate(2-) + N(1)-(5-phospho-D-ribosyl)glycinamide(1-)  (intracellular)
   Genes: BT9727_0269 or BT9727_0270 or BT9727_1938 or MetaCyc_GJID_329_MONOMER
   KEGG R04325

9. 10-Formyltetrahydrofolate:5'-phosphoribosyl-5-amino-4-imidazolecarboxamide formyltransferase, EC 2.1.2.3
   10-formyltetrahydrofolate(2-) + 5-amino-1-(5-phospho-D-ribosyl)imidazole-4-carboxamide(2-) <=> 5-formamido-1-(5-phospho-D-ribosyl)imidazole-4-carboxamide(2-) + (6S)-5,6,7,8-tetrahydrofolate  (intracellular)
   Genes: BT9727_0270 or BT9727_0269 or BT9727_1938 or MetaCyc_GJID_330_MONOMER
   KEGG R04560

10. 5,10-Methylenetetrahydrofolate:glycine hydroxymethyltransferase, EC 2.1.2.1
   (6R)-5,10-methylenetetrahydrofolate + H2O + glycine <=> L-serine + (6S)-5,6,7,8-tetrahydrofolate  (intracellular)
   Genes: BT9727_4998 or BT9727_3971 or MetaCyc_GJID_5089_MONOMER
   KEGG R00945

11. S-aminomethyldihydrolipoylprotein:(6S)-tetrahydrofolate aminomethyltransferase (ammonia-forming), EC 2.1.2.10
   NH4(+) + dihydrolipoylprotein + (6R)-5,10-methylenetetrahydrofolate <=> (6S)-5,6,7,8-tetrahydrofolate + S(8)-aminomethyldihydrolipoylprotein  (intracellular)
   Genes: BT9727_3971 or BT9727_4998
   KEGG R04125

12. 5-Methyltetrahydrofolate:L-homocysteine S-methyltransferase, EC 2.1.1.13, 2.1.1.14
   L-methionine zwitterion + (6S)-5,6,7,8-tetrahydrofolate <=> homocysteine zwitterion + 5-methyltetrahydrofolate(2-)  (intracellular)
   Genes: BT9727_3995 or BT9727_3744 or BT9727_3996 or MetaCyc_GJID_4068_MONOMER
   KEGG R00946

13. Trimethylsulfonium:tetrahydrofolate N-methyltransferase, EC 2.1.1.19
   H(+) + 5-methyltetrahydrofolate(2-) + dimethyl sulfide <=> trimethylsulfonium + (6S)-5,6,7,8-tetrahydrofolate  (intracellular)
   KEGG R02573

14. 10-Formyltetrahydrofolate:L-methionyl-tRNA N-formyltransferase, EC 2.1.2.9
   (6S)-5,6,7,8-tetrahydrofolate + N-formylmethionyl-tRNA(fMet) <=> 10-formyltetrahydrofolate(2-) + Met-tRNA(Met)  (intracellular)
   Genes: BT9727_3607
   KEGG R03940

15. 5,10-Methenyltetrahydrofolate 5-hydrolase (decyclizing), EC 3.5.4.9, 6.3.4.3
   H2O + (6R)-5,10-methenyltetrahydrofolate <=> H(+) + 10-formyltetrahydrofolate(2-)  (intracellular)
   Genes: BT9727_3923
   KEGG R01655

16. Formate:tetrahydrofolate ligase (ADP-forming), EC 3.5.4.9, 6.3.4.3
   ATP + formate + (6S)-5,6,7,8-tetrahydrofolate <=> 10-formyltetrahydrofolate(2-) + ADP + phosphate  (intracellular)
   Genes: BT9727_1938 or BT9727_0269 or BT9727_0270 or MetaCyc_GJID_2021_MONOMER
   KEGG R00943

17. 10-Formyltetrahydrofolate amidohydrolase, EC 3.5.1.10
   H2O + 10-formyltetrahydrofolate(2-) <=> H(+) + formate + (6S)-5,6,7,8-tetrahydrofolate  (intracellular)
   KEGG R00944

18. 5,6,7,8-tetrahydrofolate:NAD+ oxidoreductase, EC 1.5.1.3
   2 H(+) + 2 NADH(2-) + folate <=> (6S)-5,6,7,8-tetrahydrofolate + 2 NAD(+)  (intracellular)
   Genes: BT9727_2021
   KEGG R00937

19. 5,10-methylenetetrahydrofolate:NAD+ oxidoreductase, EC 1.5.1.15, 1.5.1.5
   (6R)-5,10-methylenetetrahydrofolate + NAD(+) <=> NADH(2-) + (6R)-5,10-methenyltetrahydrofolate  (intracellular)
   Genes: BT9727_3923
   KEGG R01218

20. 5-Formyltetrahydrofolate cyclo-ligase (ADP-forming), EC 6.3.3.2
   H(+) + ATP + 5-Formyltetrahydrofolate <=> H(+) + (6R)-5,10-methenyltetrahydrofolate + ADP + phosphate  (intracellular)
   Genes: BT9727_4006
   KEGG R02301

21. S-Aminomethyldihydrolipoylprotein:(6S)-tetrahydrofolate aminomethyltransferase (ammonia-forming), EC 2.1.2.10
   H2O + (6R)-5,10-methenyltetrahydrofolate <=> H(+) + 5-Formyltetrahydrofolate  (intracellular)
   Genes: BT9727_3971
   KEGG R02300

22. 5-Formiminotetrahydrofolate ammonia-lyase (cyclizing), EC 4.3.1.4
   2 H(+) + 5-formimidoyltetrahydrofolate(2-) <=> NH4(+) + (6R)-5,10-methenyltetrahydrofolate  (intracellular)
   KEGG R02302

23. 5-methyltetrahydrofolate:NAD+ oxidoreductase, EC 1.5.1.20
   H(+) + NADH(2-) + (6R)-5,10-methylenetetrahydrofolate <=> 5-methyltetrahydrofolate(2-) + NAD(+)  (intracellular)
   KEGG R07168

24. 5-methyltetrahydrofolate:ferredoxin oxidoreductase, EC 1.5.7.1
   2 H(+) + 2 reduced ferredoxin + (6R)-5,10-methylenetetrahydrofolate <=> 2 oxidized ferredoxin + 5-methyltetrahydrofolate(2-)  (intracellular)
   KEGG R01217

25. 5,6,7,8-tetrahydrofolate:NADP+ oxidoreductase, EC 1.5.1.3
   2 H(+) + 2 NADPH + folate <=> 2 NADP(+) + (6S)-5,6,7,8-tetrahydrofolate  (intracellular)
   Genes: BT9727_2021
   KEGG R00940

26. 5-Formiminotetrahydrofolate:L-glutamate N-formiminotransferase, EC 2.1.2.5, 4.3.1.4
   L-glutamate + 5-formimidoyltetrahydrofolate(2-) <=> N-formimidoyl-L-glutamate(1-) + (6S)-5,6,7,8-tetrahydrofolate  (intracellular)
   Genes: BT9727_3402
   KEGG R02287

27. 5,10-Methylenetetrahydrofolate:D-alanine 2-hydroxymethyltransferase, EC 2.1.2.7
   D-alanine zwitterion + (6R)-5,10-methylenetetrahydrofolate + H2O <=> 2-methylserine zwitterion + (6S)-5,6,7,8-tetrahydrofolate  (intracellular)
   Genes: BT9727_3971 or BT9727_4998
   KEGG R01225

28. 5-Formiminotetrahydrofolate:glycine N-formiminotransferase, EC 2.1.2.4
   glycine + 5-formimidoyltetrahydrofolate(2-) <=> N-formimidoylglycine zwitterion + (6S)-5,6,7,8-tetrahydrofolate  (intracellular)
   KEGG R02729